# Biosynthesis of secondary metabolites - Phalaenopsis equestris (part 1 of 5)
KEGG pathway peq01110
Organism: Phalaenopsis equestris (Eukaryotes > Plants > Monocots > Orchid family)
Derived from the reference map by orthology, which does not show that the pathway is active here.
Class: Pathway map

## Jasmonic acid biosynthesis (module M00113, complete in this genome)
(1) (9Z,12Z,15Z)-Octadecatrienoic acid <=> 13(S)-HPOT. (9Z,12Z,15Z)-Octadecatrienoic acid + Oxygen <=> 13(S)-HPOT (R07869, EC 1.13.11.12). Catalysed by lipoxygenase: 110022556, 110029159, 110033226.
(2) 13(S)-HPOT <=> (9Z,15Z)-(13S)-12,13-Epoxyoctadeca-9,11,15-trienoic acid. 13(S)-HPOT <=> (9Z,15Z)-(13S)-12,13-Epoxyoctadeca-9,11,15-trienoic acid + H2O (R07863, EC 4.2.1.92). Catalysed by hydroperoxide dehydratase: 110019894, 110026861, 110032486, 110036606.
(3) (9Z,15Z)-(13S)-12,13-Epoxyoctadeca-9,11,15-trienoic acid <=> (9S,13S,15Z)-12-Oxophyto-10,15-dienoate (R03402, EC 5.3.99.6). Catalysed by allene oxide cyclase: 110026279.
(4) (9S,13S,15Z)-12-Oxophyto-10,15-dienoate <=> (9S,13S,15Z)-12-Oxo-10,11-dihydrophyto-15-enoate. (9S,13S,15Z)-12-Oxo-10,11-dihydrophyto-15-enoate + NADP+ <=> (9S,13S,15Z)-12-Oxophyto-10,15-dienoate + NADPH + H+ (R03401, EC 1.3.1.42). Catalysed by 12-oxophytodienoic acid reductase: 110019390, 110019401, 110023174, 110025378, 110025420, 110034536, 110036445, 110039350, 110039351.
(5) (9S,13S,15Z)-12-Oxo-10,11-dihydrophyto-15-enoate <=> OPC8-CoA. ATP + (9S,13S,15Z)-12-Oxo-10,11-dihydrophyto-15-enoate + CoA <=> AMP + Diphosphate + OPC8-CoA (R07887, EC 6.2.1.-). Catalysed by OPC-8:0 CoA ligase 1: 110020912, 110026057, 110029852, 110031773, 110039250.
(6) OPC8-CoA <=> trans-2-Enoyl-OPC8-CoA. OPC8-CoA + FAD <=> trans-2-Enoyl-OPC8-CoA + FADH2 (R07888, EC 1.3.3.6). Catalysed by acyl-CoA oxidase: 110022001, 110023866, 110028361, 110028379, 110036141.
(7) trans-2-Enoyl-OPC8-CoA <=> 3-Oxo-OPC8-CoA. 3-Hydroxy-OPC8-CoA <=> trans-2-Enoyl-OPC8-CoA + H2O (R07889, EC 4.2.1.17). Catalysed by enoyl-CoA hydratase/3-hydroxyacyl-CoA dehydrogenase: 110020962, 110025557, 110025559, 110026758, 110035965. Alternatively: 3-Hydroxy-OPC8-CoA + NAD+ <=> 3-Oxo-OPC8-CoA + NADH + H+ (R07890, EC 1.1.1.211, 1.1.1.35). Catalysed by enoyl-CoA hydratase/3-hydroxyacyl-CoA dehydrogenase: 110020962, 110025557, 110025559, 110026758, 110035965.
(8) 3-Oxo-OPC8-CoA <=> OPC6-CoA. OPC6-CoA + Acetyl-CoA <=> CoA + 3-Oxo-OPC8-CoA (R07891, EC 2.3.1.16). Catalysed by acetyl-CoA acyltransferase 1: 110020737, 110036060.
(9) OPC6-CoA <=> trans-2-Enoyl-OPC6-CoA. OPC6-CoA + FAD <=> trans-2-Enoyl-OPC6-CoA + FADH2 (R07892, EC 1.3.3.6). Catalysed by acyl-CoA oxidase: 110022001, 110023866, 110028361, 110028379, 110036141.
(10) trans-2-Enoyl-OPC6-CoA <=> 3-Oxo-OPC6-CoA. 3-Hydroxy-OPC6-CoA <=> trans-2-Enoyl-OPC6-CoA + H2O (R07893, EC 4.2.1.17). Catalysed by enoyl-CoA hydratase/3-hydroxyacyl-CoA dehydrogenase: 110020962, 110025557, 110025559, 110026758, 110035965. Alternatively: 3-Hydroxy-OPC6-CoA + NAD+ <=> 3-Oxo-OPC6-CoA + NADH + H+ (R07894, EC 1.1.1.211, 1.1.1.35). Catalysed by enoyl-CoA hydratase/3-hydroxyacyl-CoA dehydrogenase: 110020962, 110025557, 110025559, 110026758, 110035965.
(11) 3-Oxo-OPC6-CoA <=> OPC4-CoA. OPC4-CoA + Acetyl-CoA <=> CoA + 3-Oxo-OPC6-CoA (R07895, EC 2.3.1.16). Catalysed by acetyl-CoA acyltransferase 1: 110020737, 110036060.
(12) OPC4-CoA <=> trans-2-Enoyl-OPC4-CoA. OPC4-CoA + FAD <=> trans-2-Enoyl-OPC4-CoA + FADH2 (R07896, EC 1.3.3.6). Catalysed by acyl-CoA oxidase: 110022001, 110023866, 110028361, 110028379, 110036141.
(13) trans-2-Enoyl-OPC4-CoA <=> 3-Oxo-OPC4-CoA. 3-Hydroxy-OPC4-CoA <=> trans-2-Enoyl-OPC4-CoA + H2O (R07897, EC 4.2.1.17). Catalysed by enoyl-CoA hydratase/3-hydroxyacyl-CoA dehydrogenase: 110020962, 110025557, 110025559, 110026758, 110035965. Alternatively: 3-Hydroxy-OPC4-CoA + NAD+ <=> 3-Oxo-OPC4-CoA + NADH + H+ (R07898, EC 1.1.1.211, 1.1.1.35). Catalysed by enoyl-CoA hydratase/3-hydroxyacyl-CoA dehydrogenase: 110020962, 110025557, 110025559, 110026758, 110035965.
(14) 3-Oxo-OPC4-CoA <=> (+)-7-Isojasmonic acid CoA. (+)-7-Isojasmonic acid CoA + Acetyl-CoA <=> CoA + 3-Oxo-OPC4-CoA (R07899, EC 2.3.1.16). Catalysed by acetyl-CoA acyltransferase 1: 110020737, 110036060.
(15) (+)-7-Isojasmonic acid CoA => (+)-7-Isojasmonic acid. Reaction R07902. No gene is listed for this step.

## Monolignol biosynthesis, phenylalanine/tyrosine => monolignol (module M00039, complete in this genome)
(1) L-Phenylalanine <=> trans-Cinnamate. L-Phenylalanine <=> trans-Cinnamate + Ammonia (R00697, EC 4.3.1.24). Catalysed by phenylalanine ammonia-lyase: 110024167, 110031047.
(2) trans-Cinnamate <=> 4-Coumarate. trans-Cinnamate + [Reduced NADPH---hemoprotein reductase] + Oxygen <=> 4-Coumarate + [Oxidized NADPH---hemoprotein reductase] + H2O (R02253, EC 1.14.14.91). Catalysed by trans-cinnamate 4-monooxygenase: 110019442, 110024427.
(3) New starting compound: L-Tyrosine <=> 4-Coumarate. Reaction R00737. No gene is listed for this step.
(4) 4-Coumarate <=> p-Coumaroyl-CoA. ATP + 4-Coumarate + CoA <=> AMP + Diphosphate + p-Coumaroyl-CoA (R01616, EC 6.2.1.12). Catalysed by 4-coumarate--CoA ligase: 110018262, 110020293, 110022678, 110026381, 110030661, 110035223, 110035411, 110038424.
(5) p-Coumaroyl-CoA <=> 4-Hydroxycinnamyl aldehyde. 4-Hydroxycinnamyl aldehyde + CoA + NADP+ <=> p-Coumaroyl-CoA + NADPH + H+ (R01615, EC 1.2.1.44). Catalysed by cinnamoyl-CoA reductase: 110024447, 110032846.
(6) 4-Hydroxycinnamyl aldehyde <=> 4-Coumaryl alcohol. 4-Hydroxycinnamyl aldehyde + NADPH + H+ <=> 4-Coumaryl alcohol + NADP+ (R07437, EC 1.1.1.195). Catalysed by cinnamyl-alcohol dehydrogenase: 110023003, 110032667, 110035596, 110038322.
(7) From the product of step 4: p-Coumaroyl-CoA <=> 4-Coumaroylshikimate. p-Coumaroyl-CoA + Shikimate <=> CoA + 4-Coumaroylshikimate (R02416, EC 2.3.1.133). Catalysed by shikimate O-hydroxycinnamoyltransferase: 110023591, 110030319.
(8) 4-Coumaroylshikimate <=> 5-O-Caffeoylshikimic acid. 4-Coumaroylshikimate + [Reduced NADPH---hemoprotein reductase] + Oxygen <=> 5-O-Caffeoylshikimic acid + [Oxidized NADPH---hemoprotein reductase] + H2O (R06582, EC 1.14.14.96). Catalysed by 5-O-(4-coumaroyl)-D-quinate 3'-monooxygenase: 110024997.
(9) 5-O-Caffeoylshikimic acid <=> Caffeoyl-CoA. 5-O-Caffeoylshikimic acid + CoA <=> Caffeoyl-CoA + Shikimate (R07433, EC 2.3.1.133). Catalysed by shikimate O-hydroxycinnamoyltransferase: 110023591, 110030319.
(10) Caffeoyl-CoA <=> Feruloyl-CoA. S-Adenosyl-L-methionine + Caffeoyl-CoA <=> S-Adenosyl-L-homocysteine + Feruloyl-CoA (R01942, EC 2.1.1.104). Catalysed by caffeoyl-CoA O-methyltransferase: 110023518, 110028638, 110031934, 110031935.
(11) Feruloyl-CoA <=> Coniferyl aldehyde. Coniferyl aldehyde + CoA + NADP+ <=> Feruloyl-CoA + NADPH + H+ (R02193, EC 1.2.1.44). Catalysed by cinnamoyl-CoA reductase: 110024447, 110032846.
(12) Coniferyl aldehyde <=> Coniferyl alcohol. Coniferyl alcohol + NADP+ <=> Coniferyl aldehyde + NADPH + H+ (R02593, EC 1.1.1.195). Catalysed by cinnamyl-alcohol dehydrogenase: 110023003, 110032667, 110035596, 110038322.
(13) From the product of step 11: Coniferyl aldehyde <=> 5-Hydroxyconiferaldehyde. Coniferyl aldehyde + NADPH + H+ + Oxygen <=> 5-Hydroxyconiferaldehyde + NADP+ + H2O (R06572, EC 1.14.13.-). Catalysed by ferulate-5-hydroxylase: 110039598.
(14) 5-Hydroxyconiferaldehyde <=> Sinapoyl aldehyde. 5-Hydroxyconiferaldehyde + S-Adenosyl-L-methionine <=> Sinapoyl aldehyde + S-Adenosyl-L-homocysteine (R06576, EC 2.1.1.68). Catalysed by caffeic acid 3-O-methyltransferase / acetylserotonin O-methyltransferase / flavone 3'-O-methyltransferase: 110020850, 110023022, 110023954, 110023969, 110026827, 110031091, 110034484, 110039323.
(15) Sinapoyl aldehyde <=> Sinapyl alcohol. Sinapyl alcohol + NADP+ <=> Sinapoyl aldehyde + NADPH + H+ (R03918, EC 1.1.1.195). Catalysed by cinnamyl-alcohol dehydrogenase: 110023003, 110032667, 110035596, 110038322.

## Tocopherol/tocotorienol biosynthesis, homogentisate + phytyl/geranylgeranyl-PP => tocopherol/tocotorienol (module M00112, complete in this genome)
(1) Phytyl diphosphate + Homogentisate <=> 2-Methyl-6-phytylquinol. Phytyl diphosphate + Homogentisate <=> 2-Methyl-6-phytylquinol + Diphosphate + CO2 (R07500, EC 2.5.1.115). Catalysed by homogentisate phytyltransferase / homogentisate geranylgeranyltransferase: 110027871, 110034181.
(2) 2-Methyl-6-phytylquinol <=> 2,3-Dimethyl-5-phytylquinol. 2-Methyl-6-phytylquinol + S-Adenosyl-L-methionine <=> 2,3-Dimethyl-5-phytylquinol + S-Adenosyl-L-homocysteine (R07501, EC 2.1.1.295). Catalysed by MPBQ/MSBQ methyltransferase: 110024315.
(3) 2,3-Dimethyl-5-phytylquinol <=> gamma-Tocopherol (R07502, EC 5.5.1.24). Catalysed by tocopherol cyclase: 110025563.
(4) gamma-Tocopherol <=> alpha-Tocopherol. S-Adenosyl-L-methionine + gamma-Tocopherol <=> S-Adenosyl-L-homocysteine + alpha-Tocopherol (R07236, EC 2.1.1.95). Catalysed by tocopherol O-methyltransferase: 110031053.
(5) From the product of step 1: 2-Methyl-6-phytylquinol <=> delta-Tocopherol (R07503, EC 5.5.1.24). Catalysed by tocopherol cyclase: 110025563.
(6) delta-Tocopherol <=> beta-Tocopherol. delta-Tocopherol + S-Adenosyl-L-methionine <=> beta-Tocopherol + S-Adenosyl-L-homocysteine (R07504, EC 2.1.1.95). Catalysed by tocopherol O-methyltransferase: 110031053.
(7) From the substrate of step 1: Geranylgeranyl diphosphate + Homogentisate <=> 6-Geranylgeranyl-2-methylbenzene-1,4-diol. Geranylgeranyl diphosphate + Homogentisate <=> Diphosphate + 6-Geranylgeranyl-2-methylbenzene-1,4-diol + CO2 (R10708, EC 2.5.1.116). Catalysed by homogentisate phytyltransferase / homogentisate geranylgeranyltransferase: 110027871, 110034181.
(8) 6-Geranylgeranyl-2-methylbenzene-1,4-diol <=> 6-Geranylgeranyl-2,3-dimethylbenzene-1,4-diol. S-Adenosyl-L-methionine + 6-Geranylgeranyl-2-methylbenzene-1,4-diol <=> S-Adenosyl-L-homocysteine + 6-Geranylgeranyl-2,3-dimethylbenzene-1,4-diol (R10710, EC 2.1.1.295). Catalysed by MPBQ/MSBQ methyltransferase: 110024315.
(9) 6-Geranylgeranyl-2,3-dimethylbenzene-1,4-diol <=> gamma-Tocotrienol. gamma-Tocotrienol <=> 6-Geranylgeranyl-2,3-dimethylbenzene-1,4-diol (R10624, EC 5.5.1.24). Catalysed by tocopherol cyclase: 110025563.
(10) gamma-Tocotrienol <=> alpha-Tocotrienol. S-Adenosyl-L-methionine + gamma-Tocotrienol <=> S-Adenosyl-L-homocysteine + alpha-Tocotrienol (R10491, EC 2.1.1.95). Catalysed by tocopherol O-methyltransferase: 110031053.
(11) From the product of step 7: 6-Geranylgeranyl-2-methylbenzene-1,4-diol <=> delta-Tocotrienol. delta-Tocotrienol <=> 6-Geranylgeranyl-2-methylbenzene-1,4-diol (R10623, EC 5.5.1.24). Catalysed by tocopherol cyclase: 110025563.
(12) delta-Tocotrienol <=> beta-Tocotrienol. S-Adenosyl-L-methionine + delta-Tocotrienol <=> S-Adenosyl-L-homocysteine + beta-Tocotrienol (R10492, EC 2.1.1.95). Catalysed by tocopherol O-methyltransferase: 110031053.

## Lycopene biosynthesis, geranylgeranyl-PP => lycopene (module M00097, complete in this genome)
(1) Geranylgeranyl diphosphate <=> Prephytoene diphosphate. 2 Geranylgeranyl diphosphate <=> Diphosphate + Prephytoene diphosphate (R02065, EC 2.5.1.32). Catalysed by 15-cis-phytoene synthase: 110032483, 110033593.
(2) Prephytoene diphosphate <=> 15-cis-Phytoene. Prephytoene diphosphate <=> Diphosphate + 15-cis-Phytoene (R04218, EC 2.5.1.32). Catalysed by 15-cis-phytoene synthase: 110032483, 110033593.
(3) 15-cis-Phytoene <=> 15,9'-dicis-Phytofluene. 15-cis-Phytoene + Plastoquinone <=> 15,9'-dicis-Phytofluene + Plastoquinol (R09653, EC 1.3.5.5). Catalysed by 15-cis-phytoene desaturase: 110028688.
(4) 15,9'-dicis-Phytofluene <=> 9,15,9'-tricis-zeta-Carotene. 15,9'-dicis-Phytofluene + Plastoquinone <=> 9,15,9'-tricis-zeta-Carotene + Plastoquinol (R09654, EC 1.3.5.5). Catalysed by 15-cis-phytoene desaturase: 110028688.
(5) 9,15,9'-tricis-zeta-Carotene <=> 9,9'-dicis-zeta-Carotene (R09655, EC 5.2.1.12). Catalysed by zeta-carotene isomerase: 110018946.
(6) 9,9'-dicis-zeta-Carotene <=> 7,9,9'-tricis-Neurosporene. 9,9'-dicis-zeta-Carotene + Quinone <=> 7,9,9'-tricis-Neurosporene + Hydroquinone (R09656, EC 1.3.5.6). Catalysed by zeta-carotene desaturase: 110023507.
(7) 7,9,9'-tricis-Neurosporene <=> 7,9,7',9'-tetracis-Lycopene. 7,9,9'-tricis-Neurosporene + Quinone <=> 7,9,7',9'-tetracis-Lycopene + Hydroquinone (R09658, EC 1.3.5.6). Catalysed by zeta-carotene desaturase: 110023507.
(8) 7,9,7',9'-tetracis-Lycopene <=> Lycopene (R07512, EC 5.2.1.13). Catalysed by prolycopene isomerase: 110020521.
(9) From the product of step 2: 15-cis-Phytoene <=> all-trans-Phytofluene. Reaction R09692. No gene is listed for this step.
(10) all-trans-Phytofluene <=> all-trans-zeta-Carotene. all-trans-Phytofluene + Acceptor <=> all-trans-zeta-Carotene + Reduced acceptor (R04787, EC 1.3.5.5). Catalysed by 15-cis-phytoene desaturase: 110028688.
(11) all-trans-zeta-Carotene <=> all-trans-Neurosporene. all-trans-zeta-Carotene + Reduced acceptor + Oxygen <=> all-trans-Neurosporene + 2 H2O + Acceptor (R04798, EC 1.3.5.6). Catalysed by zeta-carotene desaturase: 110023507.
(12) all-trans-Neurosporene <=> Lycopene. all-trans-Neurosporene + Reduced acceptor + Oxygen <=> Lycopene + Acceptor + 2 H2O (R04800, EC 1.3.5.6). Catalysed by zeta-carotene desaturase: 110023507.

## Photorespiration (module M00532, complete in this genome)
(1) D-Ribulose 1,5-bisphosphate <=> 2-Phosphoglycolate + 3-Phospho-D-glycerate. D-Ribulose 1,5-bisphosphate + Oxygen <=> 3-Phospho-D-glycerate + 2-Phosphoglycolate (R03140, EC 4.1.1.39). Catalysed by ribulose-bisphosphate carboxylase large chain: rbcL (12079676); ribulose-bisphosphate carboxylase small chain: 110030192, 110030193.
(2) 2-Phosphoglycolate <=> Glycolate. 2-Phosphoglycolate + H2O <=> Glycolate + Orthophosphate (R01334, EC 3.1.3.18). Catalysed by phosphoglycolate phosphatase: 110027215, 110038498.
(3) Glycolate + Oxygen <=> Glyoxylate + Hydrogen peroxide (R00475, EC 1.1.3.15). Catalysed by (S)-2-hydroxy-acid oxidase: 110028003, 110028703, 110039153.
(4) Hydrogen peroxide <=> Oxygen. 2 Hydrogen peroxide <=> Oxygen + 2 H2O (R00009, EC 1.11.1.6). Catalysed by catalase: 110018565, 110023247, 110025729.
(5) From the product of step 3: Glyoxylate + L-Glutamate <=> 2-Oxoglutarate + Glycine. Glycine + 2-Oxoglutarate <=> Glyoxylate + L-Glutamate (R00372, EC 2.6.1.4, 2.6.1.44). Catalysed by alanine-glyoxylate transaminase / (R)-3-amino-2-methylpropionate-pyruvate transaminase: 110020129, 110021374, 110021412; alanine-glyoxylate transaminase / serine-glyoxylate transaminase / serine-pyruvate transaminase: 110038981; glutamate--glyoxylate aminotransferase: 110023535.
  Alternative to step 5: Glyoxylate => Glycine. L-Alanine + Glyoxylate <=> Pyruvate + Glycine (R00369, EC 2.6.1.44). Catalysed by alanine-glyoxylate transaminase / (R)-3-amino-2-methylpropionate-pyruvate transaminase: 110020129, 110021374, 110021412; alanine-glyoxylate transaminase / serine-glyoxylate transaminase / serine-pyruvate transaminase: 110038981; glutamate--glyoxylate aminotransferase: 110023535.
(6) Glycine <=> L-Serine. 5,10-Methylenetetrahydrofolate + Glycine + H2O <=> Tetrahydrofolate + L-Serine (R00945, EC 2.1.2.1). Catalysed by glycine hydroxymethyltransferase: 110018217, 110020284, 110030505, 110033632.
(7) L-Serine + Glyoxylate <=> Hydroxypyruvate + Glycine (R00588, EC 2.6.1.45). Catalysed by alanine-glyoxylate transaminase / serine-glyoxylate transaminase / serine-pyruvate transaminase: 110038981.
(8) Hydroxypyruvate <=> D-Glycerate. D-Glycerate + NAD+ <=> Hydroxypyruvate + NADH + H+ (R01388, EC 1.1.1.29, 1.1.1.81). Catalysed by glycerate dehydrogenase: 110035478; glyoxylate/hydroxypyruvate reductase: 110019741. Alternatively: D-Glycerate + NADP+ <=> Hydroxypyruvate + NADPH + H+ (R01392, EC 1.1.1.79, 1.1.1.81). Catalysed by glyoxylate/hydroxypyruvate reductase: 110019741; glyoxylate/succinic semialdehyde reductase: 110018475.
(9) D-Glycerate <=> 3-Phospho-D-glycerate. ATP + D-Glycerate <=> ADP + 3-Phospho-D-glycerate (R01514, EC 2.7.1.31). Catalysed by D-glycerate 3-kinase: 110021570, 110021598.
(10) From the product of step 7: Glycine <=> Ammonia. Glycine + Tetrahydrofolate + NAD+ <=> 5,10-Methylenetetrahydrofolate + Ammonia + CO2 + NADH + H+ (R01221, EC 1.4.1.27). Catalysed by glycine cleavage system P protein (glycine dehydrogenase): 110031439; dihydrolipoyl dehydrogenase: 110023460, 110030333, 110034825, 110037608, 110039085; glycine cleavage system T protein (aminomethyltransferase): 110034093; glycine cleavage system H protein: 110021056, 110032175.

## Valine/isoleucine biosynthesis, pyruvate => valine / 2-oxobutanoate => isoleucine (module M00019, complete in this genome)
(1) Pyruvate <=> (S)-2-Acetolactate. (S)-2-Acetolactate + CO2 <=> 2 Pyruvate (R00226, EC 2.2.1.6). Catalysed by acetolactate synthase I/II/III large subunit: 110032632; acetolactate synthase I/III small subunit: 110033641.
(2) (S)-2-Acetolactate <=> 3-Hydroxy-3-methyl-2-oxobutanoic acid (R05071, EC 1.1.1.86). Catalysed by ketol-acid reductoisomerase: 110036360.
(3) 3-Hydroxy-3-methyl-2-oxobutanoic acid <=> (R)-2,3-Dihydroxy-3-methylbutanoate. (R)-2,3-Dihydroxy-3-methylbutanoate + NADP+ <=> 3-Hydroxy-3-methyl-2-oxobutanoic acid + NADPH + H+ (R04440, EC 1.1.1.86). Catalysed by ketol-acid reductoisomerase: 110036360.
  Alternative to steps 2-3: (S)-2-Acetolactate => (R)-2,3-Dihydroxy-3-methylbutanoate. (R)-2,3-Dihydroxy-3-methylbutanoate + NADP+ <=> (S)-2-Acetolactate + NADPH + H+ (R04439, EC 1.1.1.86). Catalysed by ketol-acid reductoisomerase: 110036360.
(4) (R)-2,3-Dihydroxy-3-methylbutanoate <=> 3-Methyl-2-oxobutanoic acid. (R)-2,3-Dihydroxy-3-methylbutanoate <=> 3-Methyl-2-oxobutanoic acid + H2O (R04441, EC 4.2.1.9). Catalysed by dihydroxy-acid dehydratase: 110019433, 110028831.
(5) 3-Methyl-2-oxobutanoic acid <=> L-Valine. L-Valine + 2-Oxoglutarate <=> 3-Methyl-2-oxobutanoic acid + L-Glutamate (R01214, EC 2.6.1.42). Catalysed by branched-chain amino acid aminotransferase: 110017921, 110017922, 110019046, 110037063.
(6) New starting compound: 2-Oxobutanoate <=> (S)-2-Aceto-2-hydroxybutanoate. Pyruvate + 2-Oxobutanoate <=> (S)-2-Aceto-2-hydroxybutanoate + CO2 (R08648, EC 2.2.1.6). Catalysed by acetolactate synthase I/II/III large subunit: 110032632; acetolactate synthase I/III small subunit: 110033641.
(7) (S)-2-Aceto-2-hydroxybutanoate <=> (R)-3-Hydroxy-3-methyl-2-oxopentanoate (R05069, EC 1.1.1.86). Catalysed by ketol-acid reductoisomerase: 110036360.
(8) (R)-3-Hydroxy-3-methyl-2-oxopentanoate <=> (R)-2,3-Dihydroxy-3-methylpentanoate. (R)-2,3-Dihydroxy-3-methylpentanoate + NADP+ <=> (R)-3-Hydroxy-3-methyl-2-oxopentanoate + NADPH + H+ (R05068, EC 1.1.1.86). Catalysed by ketol-acid reductoisomerase: 110036360.
(9) (R)-2,3-Dihydroxy-3-methylpentanoate <=> (S)-3-Methyl-2-oxopentanoic acid. (R)-2,3-Dihydroxy-3-methylpentanoate <=> (S)-3-Methyl-2-oxopentanoic acid + H2O (R05070, EC 4.2.1.9). Catalysed by dihydroxy-acid dehydratase: 110019433, 110028831.
(10) (S)-3-Methyl-2-oxopentanoic acid <=> L-Isoleucine. L-Isoleucine + 2-Oxoglutarate <=> (S)-3-Methyl-2-oxopentanoic acid + L-Glutamate (R02199, EC 2.6.1.42). Catalysed by branched-chain amino acid aminotransferase: 110017921, 110017922, 110019046, 110037063.

## Heme biosynthesis, plants and bacteria, glutamate => heme (module M00121, complete in this genome)
(1) L-Glutamate <=> L-Glutamyl-tRNA(Glu). tRNA(Glu) + L-Glutamate + ATP <=> L-Glutamyl-tRNA(Glu) + Diphosphate + AMP (R05578, EC 6.1.1.17). Catalysed by glutamyl-tRNA synthetase: 110021712, 110031638.
(2) L-Glutamyl-tRNA(Glu) <=> (S)-4-Amino-5-oxopentanoate. L-Glutamyl-tRNA(Glu) + NADPH + H+ <=> (S)-4-Amino-5-oxopentanoate + tRNA(Glu) + NADP+ (R04109, EC 1.2.1.70). Catalysed by glutamyl-tRNA reductase: 110027674.
(3) (S)-4-Amino-5-oxopentanoate <=> 5-Aminolevulinate. 5-Aminolevulinate <=> (S)-4-Amino-5-oxopentanoate (R02272, EC 5.4.3.8). Catalysed by glutamate-1-semialdehyde 2,1-aminomutase: 110031912.
(4) 5-Aminolevulinate <=> Porphobilinogen. 2 5-Aminolevulinate <=> Porphobilinogen + 2 H2O (R00036, EC 4.2.1.24). Catalysed by porphobilinogen synthase: 110024717.
(5) Porphobilinogen <=> Hydroxymethylbilane. 4 Porphobilinogen + H2O <=> Hydroxymethylbilane + 4 Ammonia (R00084, EC 2.5.1.61). Catalysed by hydroxymethylbilane synthase: 110039234.
(6) Hydroxymethylbilane <=> Uroporphyrinogen III. Hydroxymethylbilane <=> Uroporphyrinogen III + H2O (R03165, EC 4.2.1.75). Catalysed by uroporphyrinogen-III synthase: 110026630.
(7) Uroporphyrinogen III <=> Coproporphyrinogen III. Uroporphyrinogen III <=> Coproporphyrinogen III + 4 CO2 (R03197, EC 4.1.1.37). Catalysed by uroporphyrinogen decarboxylase: 110030747, 110035861.
(8) Coproporphyrinogen III <=> Protoporphyrinogen IX. Coproporphyrinogen III + Oxygen <=> Protoporphyrinogen IX + 2 CO2 + 2 H2O (R03220, EC 1.3.3.3). Catalysed by coproporphyrinogen III oxidase: 110023556.
(9) Protoporphyrinogen IX <=> Protoporphyrin. Protoporphyrinogen IX + 3 Oxygen <=> Protoporphyrin + 3 Hydrogen peroxide (R03222, EC 1.3.3.4). Catalysed by protoporphyrinogen/coproporphyrinogen III oxidase: 110019933, 110024400.
(10) Protoporphyrin <=> Heme. Protoporphyrin + Fe2+ <=> Heme + 2 H+ (R00310, EC 4.98.1.1). Catalysed by protoporphyrin/coproporphyrin ferrochelatase: 110018380, 110026113.

## Phylloquinone biosynthesis, chorismate (+ phytyl-PP) => phylloquinol (module M00932, complete in this genome)
(1) Chorismate <=> Isochorismate (R01717, EC 5.4.4.2). Catalysed by menaquinone-specific isochorismate synthase: 110033060; isochorismate synthase / 2-succinyl-5-enolpyruvyl-6-hydroxy-3-cyclohexene-1-carboxylate synthase / 2-succinyl-6-hydroxy-2,4-cyclohexadiene-1-carboxylate synthase / o-succinylbenzoate synthase: 110018366.
(2) Isochorismate <=> 2-Succinyl-5-enolpyruvyl-6-hydroxy-3-cyclohexene-1-carboxylate. Isochorismate + 2-Oxoglutarate <=> 2-Succinyl-5-enolpyruvyl-6-hydroxy-3-cyclohexene-1-carboxylate + CO2 (R08165, EC 2.2.1.9). Catalysed by isochorismate synthase / 2-succinyl-5-enolpyruvyl-6-hydroxy-3-cyclohexene-1-carboxylate synthase / 2-succinyl-6-hydroxy-2,4-cyclohexadiene-1-carboxylate synthase / o-succinylbenzoate synthase: 110018366.
(3) 2-Succinyl-5-enolpyruvyl-6-hydroxy-3-cyclohexene-1-carboxylate <=> (1R,6R)-6-Hydroxy-2-succinylcyclohexa-2,4-diene-1-carboxylate. 2-Succinyl-5-enolpyruvyl-6-hydroxy-3-cyclohexene-1-carboxylate <=> (1R,6R)-6-Hydroxy-2-succinylcyclohexa-2,4-diene-1-carboxylate + Pyruvate (R08166, EC 4.2.99.20). Catalysed by isochorismate synthase / 2-succinyl-5-enolpyruvyl-6-hydroxy-3-cyclohexene-1-carboxylate synthase / 2-succinyl-6-hydroxy-2,4-cyclohexadiene-1-carboxylate synthase / o-succinylbenzoate synthase: 110018366.
(4) (1R,6R)-6-Hydroxy-2-succinylcyclohexa-2,4-diene-1-carboxylate <=> 2-Succinylbenzoate. 2-Succinylbenzoate + H2O <=> (1R,6R)-6-Hydroxy-2-succinylcyclohexa-2,4-diene-1-carboxylate (R04031, EC 4.2.1.113). Catalysed by isochorismate synthase / 2-succinyl-5-enolpyruvyl-6-hydroxy-3-cyclohexene-1-carboxylate synthase / 2-succinyl-6-hydroxy-2,4-cyclohexadiene-1-carboxylate synthase / o-succinylbenzoate synthase: 110018366.
(5) 2-Succinylbenzoate <=> 2-Succinylbenzoyl-CoA. ATP + 2-Succinylbenzoate + CoA <=> AMP + Diphosphate + 2-Succinylbenzoyl-CoA (R04030, EC 6.2.1.26). Catalysed by o-succinylbenzoate---CoA ligase: 110033612.
(6) 2-Succinylbenzoyl-CoA <=> 1,4-Dihydroxy-2-naphthoyl-CoA. 2-Succinylbenzoyl-CoA <=> 1,4-Dihydroxy-2-naphthoyl-CoA + H2O (R07263, EC 4.1.3.36). Catalysed by naphthoate synthase: 110034945, 110036222.
(7) 1,4-Dihydroxy-2-naphthoyl-CoA <=> 1,4-Dihydroxy-2-naphthoate. 1,4-Dihydroxy-2-naphthoyl-CoA + H2O <=> 1,4-Dihydroxy-2-naphthoate + CoA (R07262, EC 3.1.2.28). Catalysed by 1,4-dihydroxy-2-naphthoyl-CoA hydrolase: 110024777, 110033794, 110038785.
(8) 1,4-Dihydroxy-2-naphthoate => 2-Carboxy-1,4-naphthoquinone. Reaction R12254. No gene is listed for this step.
(9) 2-Carboxy-1,4-naphthoquinone + Phytyl diphosphate <=> 2-Phytyl-1,4-naphthoquinone. Phytyl diphosphate + 2-Carboxy-1,4-naphthoquinone <=> 2-Phytyl-1,4-naphthoquinone + Diphosphate + CO2 (R12255, EC 2.5.1.130). Catalysed by 2-carboxy-1,4-naphthoquinone phytyltransferase: 110025986.
(10) 2-Phytyl-1,4-naphthoquinone <=> Demethylphylloquinol. 2-Phytyl-1,4-naphthoquinone + NADPH + H+ <=> Demethylphylloquinol + NADP+ (R11061, EC 1.6.5.12). Catalysed by demethylphylloquinone reductase: 110035971.
(11) Demethylphylloquinol <=> Phylloquinol. Demethylphylloquinol + S-Adenosyl-L-methionine <=> Phylloquinol + S-Adenosyl-L-homocysteine (R04994, EC 2.1.1.329). Catalysed by demethylphylloquinol methyltransferase: 110028315.

## Riboflavin biosynthesis, plants and bacteria, GTP => riboflavin/FMN/FAD (module M00125, complete in this genome)
(1) GTP <=> 2,5-Diamino-6-(5-phospho-D-ribosylamino)pyrimidin-4(3H)-one. GTP + 4 H2O <=> Formate + 2,5-Diamino-6-(5-phospho-D-ribosylamino)pyrimidin-4(3H)-one + 2 Orthophosphate (R00425, EC 3.5.4.25). Catalysed by 3,4-dihydroxy 2-butanone 4-phosphate synthase / GTP cyclohydrolase II: 110018692, 110030761.
(2) 2,5-Diamino-6-(5-phospho-D-ribosylamino)pyrimidin-4(3H)-one <=> 5-Amino-6-(5'-phosphoribosylamino)uracil. 2,5-Diamino-6-(5-phospho-D-ribosylamino)pyrimidin-4(3H)-one + H2O <=> 5-Amino-6-(5'-phosphoribosylamino)uracil + Ammonia (R03459, EC 3.5.4.26). Catalysed by diaminohydroxyphosphoribosylaminopyrimidine deaminase / 5-amino-6-(5-phosphoribosylamino)uracil reductase: 110023559, 110037392.
(3) 5-Amino-6-(5'-phosphoribosylamino)uracil <=> 5-Amino-6-(5'-phospho-D-ribitylamino)uracil. 5-Amino-6-(5'-phospho-D-ribitylamino)uracil + NADP+ <=> 5-Amino-6-(5'-phosphoribosylamino)uracil + NADPH + H+ (R03458, EC 1.1.1.193). Catalysed by diaminohydroxyphosphoribosylaminopyrimidine deaminase / 5-amino-6-(5-phosphoribosylamino)uracil reductase: 110023559, 110037392.
(4) 5-Amino-6-(5'-phospho-D-ribitylamino)uracil <=> 5-Amino-6-(1-D-ribitylamino)uracil. 5-Amino-6-(5'-phospho-D-ribitylamino)uracil + H2O <=> 5-Amino-6-(1-D-ribitylamino)uracil + Orthophosphate (R07280, EC 3.1.3.104). Catalysed by FMN hydrolase / 5-amino-6-(5-phospho-D-ribitylamino)uracil phosphatase: 110030309; 5-amino-6-(5-phospho-D-ribitylamino)uracil phosphatase: 110020887.
(5) New starting compound: D-Ribulose 5-phosphate <=> L-3,4-Dihydroxybutan-2-one 4-phosphate. D-Ribulose 5-phosphate <=> L-3,4-Dihydroxybutan-2-one 4-phosphate + Formate (R07281, EC 4.1.99.12). Catalysed by 3,4-dihydroxy 2-butanone 4-phosphate synthase / GTP cyclohydrolase II: 110018692, 110030761.
(6) 5-Amino-6-(1-D-ribitylamino)uracil + L-3,4-Dihydroxybutan-2-one 4-phosphate <=> 6,7-Dimethyl-8-(D-ribityl)lumazine. 5-Amino-6-(1-D-ribitylamino)uracil + L-3,4-Dihydroxybutan-2-one 4-phosphate <=> 6,7-Dimethyl-8-(D-ribityl)lumazine + 2 H2O + Orthophosphate (R04457, EC 2.5.1.78). Catalysed by 6,7-dimethyl-8-ribityllumazine synthase: 110017908, 110019512.
(7) 6,7-Dimethyl-8-(D-ribityl)lumazine <=> Riboflavin. 2 6,7-Dimethyl-8-(D-ribityl)lumazine <=> Riboflavin + 5-Amino-6-(1-D-ribitylamino)uracil (R00066, EC 2.5.1.9). Catalysed by riboflavin synthase: 110026876.
(8) Riboflavin <=> FMN. ATP + Riboflavin <=> ADP + FMN (R00549, EC 2.7.1.26). Catalysed by riboflavin kinase: 110035328; riboflavin kinase / FMN hydrolase: 110039281.
(9) FMN <=> FAD. ATP + FMN <=> Diphosphate + FAD (R00161, EC 2.7.7.2). Catalysed by FAD synthetase: 110030731.

## C5 isoprenoid biosynthesis, non-mevalonate pathway (module M00096, complete in this genome)
(1) D-Glyceraldehyde 3-phosphate + Pyruvate <=> 1-Deoxy-D-xylulose 5-phosphate. Pyruvate + D-Glyceraldehyde 3-phosphate <=> 1-Deoxy-D-xylulose 5-phosphate + CO2 (R05636, EC 2.2.1.7). Catalysed by 1-deoxy-D-xylulose-5-phosphate synthase: 110021736, 110023198, 110030681, 110030686, 110036081.
(2) 1-Deoxy-D-xylulose 5-phosphate <=> 2-C-Methyl-D-erythritol 4-phosphate. 2-C-Methyl-D-erythritol 4-phosphate + NADP+ <=> 1-Deoxy-D-xylulose 5-phosphate + NADPH + H+ (R05688, EC 1.1.1.267). Catalysed by 1-deoxy-D-xylulose-5-phosphate reductoisomerase: 110019672.
(3) 2-C-Methyl-D-erythritol 4-phosphate <=> 4-(Cytidine 5'-diphospho)-2-C-methyl-D-erythritol. 2-C-Methyl-D-erythritol 4-phosphate + CTP <=> 4-(Cytidine 5'-diphospho)-2-C-methyl-D-erythritol + Diphosphate (R05633, EC 2.7.7.60). Catalysed by 2-C-methyl-D-erythritol 4-phosphate cytidylyltransferase: 110025921.
(4) 4-(Cytidine 5'-diphospho)-2-C-methyl-D-erythritol <=> 2-Phospho-4-(cytidine 5'-diphospho)-2-C-methyl-D-erythritol. 4-(Cytidine 5'-diphospho)-2-C-methyl-D-erythritol + ATP <=> 2-Phospho-4-(cytidine 5'-diphospho)-2-C-methyl-D-erythritol + ADP (R05634, EC 2.7.1.148). Catalysed by 4-diphosphocytidyl-2-C-methyl-D-erythritol kinase: 110024461.
(5) 2-Phospho-4-(cytidine 5'-diphospho)-2-C-methyl-D-erythritol <=> 2-C-Methyl-D-erythritol 2,4-cyclodiphosphate. 2-Phospho-4-(cytidine 5'-diphospho)-2-C-methyl-D-erythritol <=> 2-C-Methyl-D-erythritol 2,4-cyclodiphosphate + CMP (R05637, EC 4.6.1.12). Catalysed by 2-C-methyl-D-erythritol 2,4-cyclodiphosphate synthase: 110034406.
(6) 2-C-Methyl-D-erythritol 2,4-cyclodiphosphate <=> 1-Hydroxy-2-methyl-2-butenyl 4-diphosphate. 2-C-Methyl-D-erythritol 2,4-cyclodiphosphate + 2 Reduced ferredoxin <=> 1-Hydroxy-2-methyl-2-butenyl 4-diphosphate + H2O + 2 Oxidized ferredoxin (R08689, EC 1.17.7.1). Catalysed by (E)-4-hydroxy-3-methylbut-2-enyl-diphosphate synthase: 110022467. Alternatively: 1-Hydroxy-2-methyl-2-butenyl 4-diphosphate + H2O + Oxidized flavodoxin <=> 2-C-Methyl-D-erythritol 2,4-cyclodiphosphate + Reduced flavodoxin (R10859, EC 1.17.7.3). Catalysed by (E)-4-hydroxy-3-methylbut-2-enyl-diphosphate synthase: 110022467.
(7) 1-Hydroxy-2-methyl-2-butenyl 4-diphosphate <=> Isopentenyl diphosphate. 1-Hydroxy-2-methyl-2-butenyl 4-diphosphate + 2 Reduced ferredoxin + 2 H+ <=> Isopentenyl diphosphate + 2 Oxidized ferredoxin + H2O (R05884, EC 1.17.7.4). Catalysed by 4-hydroxy-3-methylbut-2-en-1-yl diphosphate reductase: 110031973.
(8) Isopentenyl diphosphate <=> Dimethylallyl diphosphate (R01123, EC 5.3.3.2). Catalysed by isopentenyl-diphosphate Delta-isomerase: 110023052.

## Lysine biosynthesis, DAP aminotransferase pathway, aspartate => lysine (module M00527, complete in this genome)
(1) L-Aspartate <=> 4-Phospho-L-aspartate. ATP + L-Aspartate <=> ADP + 4-Phospho-L-aspartate (R00480, EC 2.7.2.4). Catalysed by aspartate kinase: 110020225, 110024472; bifunctional aspartokinase / homoserine dehydrogenase 1: 110031494.
(2) 4-Phospho-L-aspartate <=> L-Aspartate 4-semialdehyde. L-Aspartate 4-semialdehyde + Orthophosphate + NADP+ <=> 4-Phospho-L-aspartate + NADPH + H+ (R02291, EC 1.2.1.11). Catalysed by aspartate-semialdehyde dehydrogenase: 110030190.
(3) L-Aspartate 4-semialdehyde <=> (2S,4S)-4-Hydroxy-2,3,4,5-tetrahydrodipicolinate. L-Aspartate 4-semialdehyde + Pyruvate <=> (2S,4S)-4-Hydroxy-2,3,4,5-tetrahydrodipicolinate + H2O (R10147, EC 4.3.3.7). Catalysed by 4-hydroxy-tetrahydrodipicolinate synthase: 110029096.
(4) (2S,4S)-4-Hydroxy-2,3,4,5-tetrahydrodipicolinate <=> 2,3,4,5-Tetrahydrodipicolinate. 2,3,4,5-Tetrahydrodipicolinate + NAD+ + H2O <=> (2S,4S)-4-Hydroxy-2,3,4,5-tetrahydrodipicolinate + NADH + H+ (R04198, EC 1.17.1.8). Catalysed by 4-hydroxy-tetrahydrodipicolinate reductase: 110020149, 110025241. Alternatively: 2,3,4,5-Tetrahydrodipicolinate + NADP+ + H2O <=> (2S,4S)-4-Hydroxy-2,3,4,5-tetrahydrodipicolinate + NADPH + H+ (R04199, EC 1.17.1.8). Catalysed by 4-hydroxy-tetrahydrodipicolinate reductase: 110020149, 110025241.
(5) 2,3,4,5-Tetrahydrodipicolinate <=> LL-2,6-Diaminoheptanedioate. LL-2,6-Diaminoheptanedioate + 2-Oxoglutarate <=> 2,3,4,5-Tetrahydrodipicolinate + L-Glutamate + H2O (R07613, EC 2.6.1.83). Catalysed by LL-diaminopimelate aminotransferase: 110019169, 110028522.
(6) LL-2,6-Diaminoheptanedioate <=> meso-2,6-Diaminoheptanedioate (R02735, EC 5.1.1.7). Catalysed by diaminopimelate epimerase: 110024184.
(7) meso-2,6-Diaminoheptanedioate <=> L-Lysine. meso-2,6-Diaminoheptanedioate <=> L-Lysine + CO2 (R00451, EC 4.1.1.20). Catalysed by diaminopimelate decarboxylase: 110022732, 110026104.

## Ascorbate biosynthesis, plants, fructose-6P => ascorbate (module M00114, complete in this genome)
(1) D-Fructose 6-phosphate <=> D-Mannose 6-phosphate. D-Mannose 6-phosphate <=> D-Fructose 6-phosphate (R00772, EC 5.3.1.8). Catalysed by mannose-6-phosphate isomerase: 110023626.
(2) D-Mannose 6-phosphate <=> D-Mannose 1-phosphate (R01818, EC 5.4.2.8). Catalysed by phosphomannomutase: 110025294.
(3) D-Mannose 1-phosphate <=> GDP-mannose. GTP + D-Mannose 1-phosphate <=> Diphosphate + GDP-mannose (R00885, EC 2.7.7.13). Catalysed by mannose-1-phosphate guanylyltransferase: 110025122, 110031392, 110033811, 110035363.
(4) GDP-mannose <=> GDP-L-galactose (R00889, EC 5.1.3.18). Catalysed by GDP-D-mannose 3', 5'-epimerase: 110024305.
(5) GDP-L-galactose <=> beta-L-Galactose 1-phosphate. GDP-L-galactose + D-Mannose 1-phosphate <=> beta-L-Galactose 1-phosphate + GDP-mannose (R07678, EC 2.7.7.69). Catalysed by GDP-L-galactose phosphorylase: 110024019, 110029876, 110035298.
(6) beta-L-Galactose 1-phosphate <=> L-Galactose. beta-L-Galactose 1-phosphate + H2O <=> L-Galactose + Orthophosphate (R07674, EC 3.1.3.93). Catalysed by inositol-phosphate phosphatase / L-galactose 1-phosphate phosphatase: 110032631, 110032633; inositol-phosphate phosphatase / L-galactose 1-phosphate phosphatase / histidinol-phosphatase: 110031830.
(7) L-Galactose <=> L-Galactono-1,4-lactone. L-Galactose + NAD+ <=> L-Galactono-1,4-lactone + NADH + H+ (R07675, EC 1.1.1.316). Catalysed by L-galactose dehydrogenase: 110018172, 110034538.
